Cardiolipin Biosynthesis CL(13:0/15:0/a-15:0/a-21:0) (SMP0666749)

Organism: Rattus norvegicus
Category: Metabolite Pathway / Metabolic
Propagated by homology from SMP0226035

Summary:
Cardiolipin (CL) is an important component of the inner mitochondrial membrane where it constitutes about 20% of the total lipid composition. It is essential for the optimal function of numerous enzymes that are involved in mitochondrial energy metabolism (Wikipedia). Cardiolipin biosynthesis occurs mainly in the mitochondria, but there also exists an alternative synthesis route for CDP-diacylglycerol that takes place in the endoplasmic reticulum. This second route may supplement this pathway. All membrane-localized enzymes are coloured dark green in the image. First, dihydroxyacetone phosphate (or glycerone phosphate) from glycolysis is used by the cytosolic enzyme glycerol-3-phosphate dehydrogenase [NAD(+)] to synthesize sn-glycerol 3-phosphate. Second, the mitochondrial outer membrane enzyme glycerol-3-phosphate acyltransferase esterifies an acyl-group to the sn-1 position of sn-glycerol 3-phosphate to form 1-acyl-sn-glycerol 3-phosphate (lysophosphatidic acid or LPA). Third, the enzyme 1-acyl-sn-glycerol-3-phosphate acyltransferase converts LPA into phosphatidic acid (PA or 1,2-diacyl-sn-glycerol 3-phosphate) by esterifying an acyl-group to the sn-2 position of the glycerol backbone. PA is then transferred to the inner mitochondrial membrane to continue cardiolipin synthesis. Fourth, magnesium-dependent phosphatidate cytidylyltransferase catalyzes the conversion of PA into CDP-diacylglycerol. Fifth, CDP-diacylglycerol--glycerol-3-phosphate 3-phosphatidyltransferase synthesizes phosphatidylglycerophosphate (PGP). Sixth, phosphatidylglycerophosphatase and protein-tyrosine phosphatase dephosphorylates PGP to form phosphatidylglycerol (PG). Last, cardiolipin synthase catalyzes the synthesis of cardiolipin by transferring a phosphatidyl group from a second CDP-diacylglycerol to PG. It requires a divalent metal cation cofactor.

References:
PMID 15057822, PMID 22673903, PMID 15489334, PMID 15632090